Cardiolipin Biosynthesis CL(a-13:0/i-16:0/i-19:0/a-13:0)[rac] (PW601290)

Organism: Bos taurus
Category: Metabolic
Propagated by homology from PW456016

Summary
Cardiolipin (CL) is an important component of the inner mitochondrial membrane where it constitutes about 20% of the total lipid composition. It is essential for the optimal function of numerous enzymes that are involved in mitochondrial energy metabolism (Wikipedia). Cardiolipin biosynthesis occurs mainly in the mitochondria, but there also exists an alternative synthesis route for CDP-diacylglycerol that takes place in the endoplasmic reticulum. This second route may supplement this pathway. All membrane-localized enzymes are coloured dark green in the image. First, dihydroxyacetone phosphate (or glycerone phosphate) from glycolysis is used by the cytosolic enzyme glycerol-3-phosphate dehydrogenase [NAD(+)] to synthesize sn-glycerol 3-phosphate. Second, the mitochondrial outer membrane enzyme glycerol-3-phosphate acyltransferase esterifies an acyl-group to the sn-1 position of sn-glycerol 3-phosphate to form 1-acyl-sn-glycerol 3-phosphate (lysophosphatidic acid or LPA). Third, the enzyme 1-acyl-sn-glycerol-3-phosphate acyltransferase converts LPA into phosphatidic acid (PA or 1,2-diacyl-sn-glycerol 3-phosphate) by esterifying an acyl-group to the sn-2 position of the glycerol backbone. PA is then transferred to the inner mitochondrial membrane to continue cardiolipin synthesis. Fourth, magnesium-dependent phosphatidate cytidylyltransferase catalyzes the conversion of PA into CDP-diacylglycerol. Fifth, CDP-diacylglycerol--glycerol-3-phosphate 3-phosphatidyltransferase synthesizes phosphatidylglycerophosphate (PGP). Sixth, phosphatidylglycerophosphatase and protein-tyrosine phosphatase dephosphorylates PGP to form phosphatidylglycerol (PG). Last, cardiolipin synthase catalyzes the synthesis of cardiolipin by transferring a phosphatidyl group from a second CDP-diacylglycerol to PG. It requires a divalent metal cation cofactor.

Reactions among these elements
1. Dihydroxyacetone phosphate + NADH => Glycerol 3-phosphate + NAD; catalysed by Glycerol-3-phosphate dehydrogenase [NAD(+)], cytoplasmic (GPD1)
2. Anteisotridecanoyl-CoA + Glycerol 3-phosphate => Coenzyme A + LysoPA(a-13:0/0:0); catalysed by Glycerol-3-phosphate acyltransferase
3. LysoPA(a-13:0/0:0) + Isohexadecanoyl-CoA => PA(a-13:0/i-16:0) + Coenzyme A; catalysed by 1-Acyl-sn-glycerol-3-phosphate acyltransferase epsilon
4. Cytidine triphosphate + PA(a-13:0/i-16:0) => Pyrophosphate + CDP-DG(a-13:0/i-16:0); catalysed by Phosphatidate cytidylyltransferase 2
5. CDP-DG(a-13:0/i-16:0) + Glycerol 3-phosphate => PGP(a-13:0/i-16:0) + Cytidine monophosphate; catalysed by CDP-diacylglycerol--glycerol-3-phosphate 3-phosphatidyltransferase, mitochondrial

Proteins
Glycerol-3-phosphate dehydrogenase [NAD(+)], cytoplasmic (GPD1, Q5EA88); Glycerol-3-phosphate dehydrogenase [NAD(+)], cytoplasmic (GPD1, Q2HJE6); Phosphatidate cytidylyltransferase 2 (CDS2, A0JNC1); CDP-diacylglycerol--glycerol-3-phosphate 3-phosphatidyltransferase, mitochondrial (PGS1, Q2KJ28); Glycerol-3-phosphate acyltransferase; 1-Acyl-sn-glycerol-3-phosphate acyltransferase epsilon; Phosphatidylglycerophosphatase and protein-tyrosine phosphatase 1; Cardiolipin synthase

Genes in the diagram
GPAM, AGPAT4, PTPMT1, CRLS1

Metabolites
Anteisotridecanoyl-CoA; CDP-DG(a-13:0/i-16:0); CDP-DG(i-19:0/a-13:0); Coenzyme A; Cytidine monophosphate; Cytidine triphosphate; Dihydroxyacetone phosphate; Glycerol 3-phosphate; Hydrogen Ion; Isohexadecanoyl-CoA; LysoPA(a-13:0/0:0); NAD; NADH; PA(a-13:0/i-16:0); PG(16:0/16:0); PGP(a-13:0/i-16:0); Phosphate; Pyrophosphate; Water